DS_GAPFILLED (AmDeep/Metabolic-Modelling-Project): Carbon fixation in photosynthetic organisms
Organism: an organism or community that the file does not name
7 reactions.
The model file names no subsystems; reactions are grouped by the subsystem or pathway that their identifiers have in BiGG, VMH, KEGG or MetaCyc, so a group may be only a fragment of its pathway.

1. 3-phospho-D-glycerate carboxy-lyase (dimerizing; D-ribulose-1,5-bisphosphate-forming)_x0, EC 4.1.1.39
   H2O + CO2 + D-Ribulose 1,5-bisphosphate => 2 H+ + 2 3-Phosphoglycerate  (compartment x0)

2. ATP:D-ribulose-5-phosphate 1-phosphotransferase, EC 2.7.1.19
   ATP + D-Ribulose5-phosphate => ADP + H+ + D-Ribulose 1,5-bisphosphate  (d0)

3. 3-phospho-D-glycerate carboxy-lyase (dimerizing; D-ribulose-1,5-bisphosphate-forming)_d0, EC 4.1.1.39
   H2O + CO2 + D-Ribulose 1,5-bisphosphate => 2 H+ + 2 3-Phosphoglycerate  (d0)

4. Sedoheptulose 1,7-bisphosphate D-glyceraldehyde-3-phosphate-lyase, EC 4.1.2.-, 4.1.2.13
   Sedoheptulose 1,7-bisphosphate <=> Glycerone-phosphate + D-Erythrose4-phosphate  (cytosol)

5. Sedoheptulose 1,7-bisphosphate D-glyceraldehyde-3-phosphate-lyase, EC 4.1.2.-, 4.1.2.13
   Sedoheptulose 1,7-bisphosphate <=> Glycerone-phosphate + D-Erythrose4-phosphate  (d0)

6. Sedoheptulose 1,7-bisphosphate 1-phosphohydrolase, EC 3.1.3.11, 3.1.3.37
   H2O + Sedoheptulose 1,7-bisphosphate <=> Phosphate + Sedoheptulose7-phosphate  (cytosol)

7. Sedoheptulose 1,7-bisphosphate 1-phosphohydrolase, EC 3.1.3.11, 3.1.3.37
   H2O + Sedoheptulose 1,7-bisphosphate <=> Phosphate + Sedoheptulose7-phosphate  (d0)